Arginine and proline metabolism in an organism or community that the file does not name
Subsystem of P1_A12 (Mvgnu/glyclact), a genome-scale metabolic model of an organism or community that the file does not name. It holds 42 reactions and 44 genes.
The model file names no subsystems; reactions are grouped by the subsystem or pathway that their identifiers have in BiGG, VMH, KEGG or MetaCyc, so a group may be only a fragment of its pathway.

- N2-Acetyl-L-ornithine + H2O → Acetate + Ornithine in the cytosol. Acetylornithine deacetylase (EC 3.5.1.14, 3.5.1.16), encoded by NNCKHBMJ_02245 or NNCKHBMJ_04153.
- Carbamoyl phosphate + Ornithine ⇌ L-Citrulline + H+ + Phosphate in the cytosol. Ornithine carbamoyltransferase (EC 2.1.3.3), encoded by NNCKHBMJ_03654 or NNCKHBMJ_03659.
- L-Aspartate + ATP + L-Citrulline → AMP + N(omega)-(L-Arginino)succinate + H+ + Diphosphate in the cytosol. Argininosuccinate synthase (EC 6.3.4.5), encoded by NNCKHBMJ_02534 or NNCKHBMJ_04150.
- N(omega)-(L-Arginino)succinate ⇌ L-Arginine + Fumarate in the cytosol. Argininosuccinate lyase (EC 4.3.2.1), encoded by NNCKHBMJ_02534 or NNCKHBMJ_04114 or NNCKHBMJ_04150.
- L-Arginine + H+ → Agmatine + CO2 in the cytosol. Arginine decarboxylase (EC 4.1.1.19), encoded by NNCKHBMJ_03261 or NNCKHBMJ_04577.
- Agmatine + H2O → Putrescine + Urea in the cytosol. Agmatinase (EC 3.5.3.11), encoded by NNCKHBMJ_03259.
- 2-Oxoglutarate + Putrescine → 4-Aminobutanal + L-Glutamate in the cytosol. Putrescine Transaminase (EC 2.6.1.29, 2.6.1.82), encoded by NNCKHBMJ_02622.
- 4-Aminobutanal + H2O + NAD+ → 4-Aminobutanoate + 2 H+ + NADH in the cytosol. Aminobutyraldehyde dehydrogenase (EC 1.2.1.-, 1.2.1.19, 1.2.1.3), encoded by NNCKHBMJ_00836 or NNCKHBMJ_02264.
- 4-Aminobutanoate + 2-Oxoglutarate → L-Glutamate + Succinic semialdehyde in the cytosol. 4-aminobutyrate transaminase (EC 2.6.1.19), encoded by NNCKHBMJ_00841 or NNCKHBMJ_03851.
- Acetyl-CoA + L-Glutamate → N-Acetyl-L-glutamate + CoA + H+ in the cytosol. N-acetylglutamate synthase (EC 2.3.1.1), encoded by NNCKHBMJ_03147.
- N-Acetyl-L-glutamate + ATP → N-Acetyl-L-glutamyl 5-phosphate + ADP in the cytosol. Acetylglutamate kinase (EC 2.7.2.8), encoded by NNCKHBMJ_04151.
- N-Acetyl-L-glutamate 5-semialdehyde + NADP+ + Phosphate ⇌ N-Acetyl-L-glutamyl 5-phosphate + H+ + NADPH in the cytosol. N-acetyl-g-glutamyl-phosphate reductase (EC 1.2.1.38), encoded by NNCKHBMJ_04152.
- N2-Acetyl-L-ornithine + 2-Oxoglutarate ⇌ N-Acetyl-L-glutamate 5-semialdehyde + L-Glutamate in the cytosol. Acetylornithine transaminase (EC 2.6.1.11), encoded by NNCKHBMJ_00650 or NNCKHBMJ_00841 or NNCKHBMJ_01385 or NNCKHBMJ_03851.
- N-Acetyl-L-glutamate 5-semialdehyde + H2O → Acetate + L-Glutamate 5-semialdehyde in the cytosol. N-acetylornithine deacetylase, encoded by NNCKHBMJ_04153.
- L-Glutamate 5-semialdehyde → 1-Pyrroline-5-carboxylate + H2O + H+ in the cytosol. L-glutamate 5-semialdehyde dehydratase (spontaneous), spontaneous (no gene).
- 1-Pyrroline-5-carboxylate + 2 H2O + NAD+ → L-Glutamate + H+ + NADH in the cytosol. 1-pyrroline-5-carboxylate dehydrogenase (EC 1.2.1.88, 1.5.1.12), encoded by NNCKHBMJ_00412.
- ATP + L-Glutamate → ADP + L-Glutamate 5-phosphate in the cytosol. Glutamate 5-kinase (EC 2.7.2.11), encoded by NNCKHBMJ_00943.
- L-Glutamate 5-phosphate + H+ + NADPH → L-Glutamate 5-semialdehyde + NADP+ + Phosphate in the cytosol. Glutamate-5-semialdehyde dehydrogenase (EC 1.2.1.41), encoded by NNCKHBMJ_00944.
- 2-keto-4-methylthiobutyrate + L-Glutamate → 2-Oxoglutarate + L-Methionine in the cytosol. 2-keto-4-methylthiobutyrate transamination (EC 2.6.1.5, 2.6.1.57), encoded by NNCKHBMJ_04313.
- 2-Oxoglutarate + N2-Succinyl-L-ornithine → L-Glutamate + N2-Succinyl-L-glutamate 5-semialdehyde in the cytosol. Succinylornithine transaminase (EC 2.6.1.81), encoded by NNCKHBMJ_00650 or NNCKHBMJ_01385.
- H2O + NAD+ + N2-Succinyl-L-glutamate 5-semialdehyde → 2 H+ + NADH + N2-Succinyl-L-glutamate in the cytosol. Succinylglutamic semialdehyde dehydrogenase (EC 1.2.1.71), encoded by NNCKHBMJ_00652.
- H2O + N2-Succinyl-L-glutamate → L-Glutamate + Succinate in the cytosol. Succinylglutamate desuccinylase (EC 3.5.1.96), encoded by NNCKHBMJ_00654.
- 1-Pyrroline-5-carboxylate + 2 H+ + NADPH → NADP+ + L-Proline in the cytosol. Pyrroline-5-carboxylate reductase (EC 1.5.1.2), encoded by NNCKHBMJ_01070.
- FAD + L-Proline → 1-Pyrroline-5-carboxylate + FADH2 + H+ in the cytosol. Proline dehydrogenase (EC 1.5.-.-, 1.5.99.8), encoded by NNCKHBMJ_00412.
- L-Proline + Ubiquinone-8 → 1-Pyrroline-5-carboxylate + H+ + Ubiquinol-8 in the cytosol. Proline dehydrogenase (q8), encoded by NNCKHBMJ_00412.
- L-Proline ⇌ D-Proline + H+ in the cytosol. PROR, no gene assigned.
- H2O + NAD+ + Succinic semialdehyde → 2 H+ + NADH + Succinate in the cytosol. Succinate-semialdehyde dehydrogenase (NAD) (EC 1.2.1.16, 1.2.1.24), encoded by NNCKHBMJ_02186 or NNCKHBMJ_03850.
- H2O + NADP+ + Succinic semialdehyde → 2 H+ + NADPH + Succinate in the cytosol. Succinate-semialdehyde dehydrogenase (NADP) (EC 1.2.1.16, 1.2.1.79), encoded by NNCKHBMJ_02186 or NNCKHBMJ_03850.
- S-Adenosylmethioninamine + Putrescine → 5-Methylthioadenosine + H+ + Spermidine in the cytosol. Spermidine synthase (EC 2.5.1.16), no gene assigned.
- 5-Methylthioadenosine + H2O → 5-Methylthio-D-ribose + Adenine in the cytosol. Methylthioadenosine nucleosidase (EC 3.2.2.16, 3.2.2.9), encoded by NNCKHBMJ_03348.
- 5-Methylthio-D-ribose + ATP → 5-Methylthio-5-deoxy-D-ribose 1-phosphate + ADP + H+ in the cytosol. 5-methylthioribose kinase (EC 2.7.1.100), encoded by NNCKHBMJ_04509.
- 5-Methylthio-5-deoxy-D-ribose 1-phosphate ⇌ 5-Methylthio-5-deoxy-D-ribulose 1-phosphate in the cytosol. 5-methylthioribose-1-phosphate isomerase (EC 5.3.1.23), encoded by NNCKHBMJ_04508 or NNCKHBMJ_04509.
- 5-Methylthio-5-deoxy-D-ribulose 1-phosphate → 2,3-diketo-5-methylthio-1-phosphopentane + H2O in the cytosol. 5-Methylthio-5-deoxy-D-ribulose 1-phosphate dehydratase (EC 4.2.1.109), no gene assigned.
- ATP + Reduced glutathione + Spermidine → ADP + Glutathionylspermidine + H+ + Phosphate in the cytosol. Glutathionylspermidine synthetase (EC 6.3.1.8, 6.3.1.9), encoded by NNCKHBMJ_02722.
- Glutathionylspermidine + H2O → Reduced glutathione + Spermidine in the cytosol. Glutathionylspermidine amidase (EC 3.5.1.-, 3.5.1.78), encoded by NNCKHBMJ_02722.
- L-Arginine + Succinyl-CoA → CoA + H+ + N2-Succinyl-L-arginine in the cytosol. Arginine succinyltransferase (EC 2.3.1.109), encoded by NNCKHBMJ_00651.
- 2 H2O + 2 H+ + N2-Succinyl-L-arginine → CO2 + 2 Ammonium + N2-Succinyl-L-ornithine in the cytosol. Succinylarginine dihydrolase (EC 3.5.3.23), encoded by NNCKHBMJ_00653.
- H+ + Ornithine → CO2 + Putrescine in the cytosol. Ornithine Decarboxylase (EC 4.1.1.17), encoded by NNCKHBMJ_00031 or NNCKHBMJ_03288.
- S-Adenosyl-L-methionine + H+ → S-Adenosylmethioninamine + CO2 in the cytosol. Adenosylmethionine decarboxylase (EC 4.1.1.50), no gene assigned.
- H2O + L-Prolinylglycine → Glycine + L-Proline in the cytosol. Aminopeptidase (pro-gly), encoded by NNCKHBMJ_00335 or NNCKHBMJ_00938 or NNCKHBMJ_03645 or NNCKHBMJ_04034.
- L-Arginine + H+ → Agmatine + CO2 in the periplasm. Arginine decarboxylase (EC 4.1.1.19), encoded by NNCKHBMJ_03261.
- 2 ATP + L-Glutamine + H2O + Bicarbonate → 2 ADP + Carbamoyl phosphate + L-Glutamate + 2 H+ + Phosphate in the cytosol. Carbamoyl-phosphate synthase (glutamine-hydrolysing) (EC 6.3.5.5), encoded by NNCKHBMJ_03476 or NNCKHBMJ_03477 or NNCKHBMJ_04479 or (NNCKHBMJ_03476 and NNCKHBMJ_03477).

Genes: NNCKHBMJ_00841, NNCKHBMJ_03851, NNCKHBMJ_00836, NNCKHBMJ_02264, NNCKHBMJ_04151, NNCKHBMJ_03147, NNCKHBMJ_02245, NNCKHBMJ_04153, NNCKHBMJ_00650, NNCKHBMJ_01385, NNCKHBMJ_03259, NNCKHBMJ_04152, NNCKHBMJ_00335, NNCKHBMJ_00938, NNCKHBMJ_03645, NNCKHBMJ_04034, NNCKHBMJ_03261, NNCKHBMJ_04577, NNCKHBMJ_02534, NNCKHBMJ_04114, NNCKHBMJ_04150, NNCKHBMJ_00651, NNCKHBMJ_03476, NNCKHBMJ_03477, NNCKHBMJ_04479, NNCKHBMJ_00944, NNCKHBMJ_00943, NNCKHBMJ_02722, NNCKHBMJ_03348, NNCKHBMJ_04508, NNCKHBMJ_04509, NNCKHBMJ_03654, NNCKHBMJ_03659, NNCKHBMJ_00031, NNCKHBMJ_03288, NNCKHBMJ_00412, NNCKHBMJ_01070, NNCKHBMJ_02622, NNCKHBMJ_00653, NNCKHBMJ_00654, NNCKHBMJ_00652, NNCKHBMJ_02186, NNCKHBMJ_03850, NNCKHBMJ_04313